A KEGG organism pathway
Organism: Escherichia coli W (Prokaryotes > Bacteria > Enterobacteria > Escherichia)
The steps and any description are KEGG's general ones. This genome's genes are matched to them by orthology.

Reaction sequence 1:
1. Pyruvate + Thiamin diphosphate => 2-(alpha-Hydroxyethyl)thiamine diphosphate. Pyruvate + Thiamin diphosphate <=> 2-(alpha-Hydroxyethyl)thiamine diphosphate + CO2 (R00014, EC 1.2.4.1). Catalysed by pyruvate dehydrogenase E1 component: aceE (WFL_00545).
2. 2-(alpha-Hydroxyethyl)thiamine diphosphate + Enzyme N6-(lipoyl)lysine <=> [Dihydrolipoyllysine-residue acetyltransferase] S-acetyldihydrolipoyllysine + Thiamin diphosphate (R03270, EC 1.2.4.1). Catalysed by pyruvate dehydrogenase E1 component: aceE.
3. [Dihydrolipoyllysine-residue acetyltransferase] S-acetyldihydrolipoyllysine => Acetyl-CoA + Enzyme N6-(dihydrolipoyl)lysine. Acetyl-CoA + Enzyme N6-(dihydrolipoyl)lysine <=> CoA + [Dihydrolipoyllysine-residue acetyltransferase] S-acetyldihydrolipoyllysine (R02569, EC 2.3.1.12). Catalysed by pyruvate dehydrogenase E2 component (dihydrolipoyllysine-residue acetyltransferase): aceF (WFL_00550).
Alternative to steps 1-3: Pyruvate => Acetyl-CoA. Pyruvate + CoA + NAD+ <=> Acetyl-CoA + CO2 + NADH + H+ (R00209, EC 1.2.1.104). Catalysed by pyruvate dehydrogenase E1 component: aceE; dihydrolipoyl dehydrogenase: lpd (WFL_00555); pyruvate dehydrogenase E2 component (dihydrolipoyllysine-residue acetyltransferase): aceF. Alternatively: 2 Reduced ferredoxin + Acetyl-CoA + CO2 + 2 H+ <=> 2 Oxidized ferredoxin + Pyruvate + CoA (R01196, EC 1.2.7.1). Catalysed by pyruvate-ferredoxin/flavodoxin oxidoreductase: WFL_07380. Alternatively: Pyruvate + CoA + Oxidized flavodoxin <=> Acetyl-CoA + CO2 + Reduced flavodoxin (R10866, EC 1.2.8.1). Catalysed by pyruvate-ferredoxin/flavodoxin oxidoreductase: WFL_07380.
4. Enzyme N6-(dihydrolipoyl)lysine <=> Enzyme N6-(lipoyl)lysine. Enzyme N6-(dihydrolipoyl)lysine + NAD+ <=> Enzyme N6-(lipoyl)lysine + NADH + H+ (R07618, EC 1.8.1.4). Catalysed by dihydrolipoyl dehydrogenase: lpd.

Reaction sequence 2:
1. Octanoyl-[acp] => [Lipoyl-carrier protein E2]-N6-octanoyl-L-lysine. Octanoyl-[acp] + Lipoyl-carrier protein E2 <=> [Lipoyl-carrier protein E2]-N6-octanoyl-L-lysine + Acyl-carrier protein (R12427, EC 2.3.1.181). Catalysed by lipoyl(octanoyl) transferase: lipB (WFL_03400).
2. [Lipoyl-carrier protein E2]-N6-octanoyl-L-lysine => Enzyme N6-(dihydrolipoyl)lysine. [Lipoyl-carrier protein E2]-N6-octanoyl-L-lysine + [Fe-S] cluster scaffold protein carrying a [4Fe-4S]2+ cluster + 2 S-Adenosyl-L-methionine + 2 Reduced [2Fe-2S] ferredoxin + 8 H+ <=> Enzyme N6-(dihydrolipoyl)lysine + [Fe-S] cluster scaffold protein + 2 Hydrogen sulfide + 4 Fe2+ + 2 L-Methionine + 2 5'-Deoxyadenosine + 2 Oxidized [2Fe-2S] ferredoxin (R12423, EC 2.8.1.8). Catalysed by lipoyl synthase: lipA (WFL_03390).
3. From the substrate of step 1: Octanoyl-[acp] => [Glycine cleavage system H]-N6-octanoyl-L-lysine. Octanoyl-[acp] + Glycine cleavage system H <=> [Glycine cleavage system H]-N6-octanoyl-L-lysine + Acyl-carrier protein (R12428, EC 2.3.1.181). Catalysed by lipoyl(octanoyl) transferase: lipB.
4. [Glycine cleavage system H]-N6-octanoyl-L-lysine => Dihydrolipoylprotein. [Glycine cleavage system H]-N6-octanoyl-L-lysine + [Fe-S] cluster scaffold protein carrying a [4Fe-4S]2+ cluster + 2 S-Adenosyl-L-methionine + 2 Reduced [2Fe-2S] ferredoxin + 8 H+ <=> Dihydrolipoylprotein + [Fe-S] cluster scaffold protein + 2 Hydrogen sulfide + 4 Fe2+ + 2 L-Methionine + 2 5'-Deoxyadenosine + 2 Oxidized [2Fe-2S] ferredoxin (R12424, EC 2.8.1.8). Catalysed by lipoyl synthase: lipA.

Reaction sequence 3:
1. Glycine + Lipoylprotein <=> [Protein]-S8-aminomethyldihydrolipoyllysine + CO2 (R03425, EC 1.4.4.2). Catalysed by glycine cleavage system P protein (glycine dehydrogenase): gcvP (WFL_15420).
2. [Protein]-S8-aminomethyldihydrolipoyllysine + Tetrahydrofolate <=> Dihydrolipoylprotein + 5,10-Methylenetetrahydrofolate + Ammonia (R04125, EC 2.1.2.10). Catalysed by glycine cleavage system T protein (aminomethyltransferase): gcvT (WFL_15430).
3. Dihydrolipoylprotein <=> Lipoylprotein. Dihydrolipoylprotein + NAD+ <=> Lipoylprotein + NADH + H+ (R03815, EC 1.8.1.4). Catalysed by dihydrolipoyl dehydrogenase: lpd.
4. From the substrate of step 2: Glycine + Tetrahydrofolate => Ammonia + 5,10-Methylenetetrahydrofolate. Glycine + Tetrahydrofolate + NAD+ <=> 5,10-Methylenetetrahydrofolate + Ammonia + CO2 + NADH + H+ (R01221, EC 1.4.1.27). Catalysed by glycine cleavage system P protein (glycine dehydrogenase): gcvP; dihydrolipoyl dehydrogenase: lpd; glycine cleavage system T protein (aminomethyltransferase): gcvT; glycine cleavage system H protein: gcvH (WFL_15425).

Further reactions:
2-Oxoglutarate + Thiamin diphosphate => 3-Carboxy-1-hydroxypropyl-ThPP. 2-Oxoglutarate + Thiamin diphosphate <=> 3-Carboxy-1-hydroxypropyl-ThPP + CO2 (R00621, EC 1.2.4.2). Catalysed by 2-oxoglutarate dehydrogenase E1 component: sucA (WFL_03805).
3-Carboxy-1-hydroxypropyl-ThPP + Enzyme N6-(lipoyl)lysine <=> [Dihydrolipoyllysine-residue succinyltransferase] S-succinyldihydrolipoyllysine + Thiamin diphosphate (R03316, EC 1.2.4.2). Catalysed by 2-oxoglutarate dehydrogenase E1 component: sucA.
[Dihydrolipoyllysine-residue succinyltransferase] S-glutaryldihydrolipoyllysine => Enzyme N6-(dihydrolipoyl)lysine + Glutaryl-CoA. Glutaryl-CoA + Enzyme N6-(dihydrolipoyl)lysine <=> CoA + [Dihydrolipoyllysine-residue succinyltransferase] S-glutaryldihydrolipoyllysine (R02571, EC 2.3.1.61). Catalysed by 2-oxoglutarate dehydrogenase E2 component (dihydrolipoamide succinyltransferase): sucB (WFL_03810).
[Dihydrolipoyllysine-residue succinyltransferase] S-succinyldihydrolipoyllysine => Succinyl-CoA + Enzyme N6-(dihydrolipoyl)lysine. Succinyl-CoA + Enzyme N6-(dihydrolipoyl)lysine <=> CoA + [Dihydrolipoyllysine-residue succinyltransferase] S-succinyldihydrolipoyllysine (R02570, EC 2.3.1.61). Catalysed by 2-oxoglutarate dehydrogenase E2 component (dihydrolipoamide succinyltransferase): sucB.
(R)-Lipoate => Lipoyl-AMP. ATP + (R)-Lipoate <=> Diphosphate + Lipoyl-AMP (R07770, EC 6.3.1.20). Catalysed by lipoate---protein ligase: lplA (WFL_23125).
Octanoic acid => [Lipoyl-carrier protein E2]-N6-octanoyl-L-lysine. ATP + Octanoic acid + Lipoyl-carrier protein E2 <=> [Lipoyl-carrier protein E2]-N6-octanoyl-L-lysine + AMP + Diphosphate (R12429, EC 6.3.1.20). Catalysed by lipoate---protein ligase: lplA.
(R)-Lipoate => Lipoylprotein. ATP + (R)-Lipoate + Glycine cleavage system H <=> Lipoylprotein + AMP + Diphosphate (R12433, EC 6.3.1.20). Catalysed by lipoate---protein ligase: lplA.
Dihydrolipoate => Dihydrolipoyl-AMP. ATP + Dihydrolipoate <=> Dihydrolipoyl-AMP + Diphosphate (R12434). Catalysed by lipoate---protein ligase: lplA.
(R)-Lipoate => Enzyme N6-(lipoyl)lysine. ATP + (R)-Lipoate + Lipoyl-carrier protein E2 <=> Enzyme N6-(lipoyl)lysine + AMP + Diphosphate (R12449, EC 6.3.1.20). Catalysed by lipoate---protein ligase: lplA.

Compounds on the reference map, across all species:
CO2; Ammonia; Pyruvate; Acetyl-CoA; 2-Oxoglutarate; Glycine; Thiamin diphosphate; Succinyl-CoA; Tetrahydrofolate; 3-Methyl-2-oxobutanoic acid; 5,10-Methylenetetrahydrofolate; 4-Methyl-2-oxopentanoate; 2-Oxoadipate; Glutaryl-CoA; 2-Methylpropanoyl-CoA; (S)-3-Methyl-2-oxopentanoic acid; [Protein]-S8-aminomethyldihydrolipoyllysine; Octanoyl-CoA; Lipoylprotein; Dihydrolipoate; 3-Methylbutanoyl-CoA; Dihydrolipoylprotein; 2-(alpha-Hydroxyethyl)thiamine diphosphate; 3-Carboxy-1-hydroxypropyl-ThPP; Octanoyl-[acp]; [Dihydrolipoyllysine-residue succinyltransferase] S-glutaryldihydrolipoyllysine; Octanoic acid; Enzyme N6-(lipoyl)lysine; Enzyme N6-(dihydrolipoyl)lysine; 3-Methyl-1-hydroxybutyl-ThPP; [Dihydrolipoyllysine-residue (2-methylpropanoyl)transferase] S-(3-methylbutanoyl)dihydrolipoyllysine; 2-Methyl-1-hydroxypropyl-ThPP; [Dihydrolipoyllysine-residue (2-methylpropanoyl)transferase] S-(2-methylpropanoyl)dihydrolipoyllysine; 2-Methyl-1-hydroxybutyl-ThPP; [Dihydrolipoyllysine-residue (2-methylpropanoyl)transferase] S-(2-methylbutanoyl)dihydrolipoyllysine; (S)-2-Methylbutanoyl-CoA; Lipoyl-AMP; (R)-Lipoate; [Dihydrolipoyllysine-residue succinyltransferase] S-succinyldihydrolipoyllysine; [Dihydrolipoyllysine-residue acetyltransferase] S-acetyldihydrolipoyllysine; [Glycine cleavage system H]-N6-octanoyl-L-lysine; [Lipoyl-carrier protein E2]-N6-octanoyl-L-lysine; Dihydrolipoyl-AMP; 4-Carboxy-1-hydroxybutyryl-ThPP

The pathway described above: Lipoic acid metabolism - Escherichia coli W
KEGG pathway ell00785
Class: Metabolism > Metabolism of cofactors and vitamins

Modules complete in this genome:
Glycine cleavage system (M00621)
Pyruvate oxidation, pyruvate => acetyl-CoA (M00307)
Lipoic acid biosynthesis, plants and bacteria, octanoyl-ACP => dihydrolipoyl-E2/H (M00881)

Related pathways:
Citrate cycle (TCA cycle); Fatty acid biosynthesis; Glycine, serine and threonine metabolism; Valine, leucine and isoleucine degradation; Lysine degradation; Pyruvate metabolism
